L-asparagine biosynthesis III (tRNA-dependent) in an organism or community that the file does not name
Subsystem of bin_141 (David-Lee86/min-com-choc), a genome-scale metabolic model of an organism or community that the file does not name. It holds 4 reactions.

reaction | equation | compartment | EC | gene rule | PMID
RXN490-3616: Aspartate--tRNA ligase | tRNAAsn + L-aspartate + ATP -> an L-aspartyl-[tRNAAsn] + diphosphate + AMP | cytosol | - | - | -
RXN-20080 | ATP + an L-aspartyl-[tRNAAsn] -> ADP + a 4-phosphooxy-L-aspartyl-[tRNAAsn] | cytosol | - | - | -
RXN-20081 | a 4-phosphooxy-L-aspartyl-[tRNAAsn] + ammonia -> an L-asparaginyl-[tRNAAsn] + phosphate | cytosol | - | - | -
GLUTAMIN-RXN: L-Glutamine amidohydrolase | L-glutamine + H2O -> L-glutamate + ammonia + H+ | cytosol | - | - | -